1496.3137.PATRIC.KEGGprot.bhi (csbl/cdifficile_diet_interactions): Reactions with no subsystem
Organism: an organism or community that the file does not name
104 reactions and 181 genes.
Identifiers like cdf:CD630_01150 are KEGG genes, often of other species, which seem to stand in for this genome's matching genes.

1. 2-oxoglutarate synthase, EC 1.2.7.3
   CO2 + Succinyl-CoA + Reducedferredoxin + H+ <-> Oxidizedferredoxin + CoA + 2-Oxoglutarate  (cytosol)
   Genes: cdf:CD630_01150 or pdc:CDIF630_02670 or cdf:CD630_01170 or pdc:CDIF630_02671 or pdc:CDIF630_02669 or pdc:CDIF630_02672 or cdf:CD630_01160 or pdc:CDIF630_02431 or pfu:PF1771 or cdf:CD630_21991 or cdf:CD630_21970 or cdf:CD630_21980 or cdf:CD630_01180

2. NADH:(quinone-acceptor) oxidoreductase, EC 1.6.5.2
   Vitamin K + NADH + H+ <-> Reduced Vitamin K + NAD  (cytosol)
   Genes: pdc:CDIF630_01622 or faq:G5B39_00275 or dto:TOL2_C35980 or dwd:DSCW_49790 or dat:HRM2_16600 or bbp:BBPR_1114 or cdf:CD630_08100 or mhi:Mhar_2273

3. rxn03282, EC 1.1.1.1
   5beta-Cholestane-3alpha,7alpha,26-triol + NAD <-> 3alpha,7alpha-Dihydroxy-5beta-cholestan-26-al + NADH + H+  (cytosol)
   Genes: pfu:PF0075 or toc:Toce_0214

4. 3alpha,7alpha-Dihydroxy-5beta-cholestan-26-al:NAD+ oxidoreductase, EC 1.2.1.3
   H2O + NAD + 3alpha,7alpha-Dihydroxy-5beta-cholestan-26-al <-> 3alpha,7alpha-Dihydroxy-5beta-cholestanate + NADH + 2 H+  (cytosol)
   Genes: cdc:CD196_2070

5. ATP:adenylylsulfate 3'-phosphotransferase, EC 2.7.1.25
   Adenylylselenate + ATP <-> 3'-Phosphoadenylylselenate + ADP + H+  (cytosol)
   Genes: azz:DEW08_13305 or cace:CACET_c13400 or siw:GH266_22410 or dvn:HQ394_03370 or age:AA314_06455

6. dTDPglucose 4-epimerase, EC 5.1.3.2
   dTDPglucose <-> dTDP-galactose  (cytosol)
   Genes: cdf:CD630_27140

7. Pled, EC 2.7.7.65
   2 GTP <-> cdiGMP + 2 PPi + 2 H+  (cytosol)
   Genes: cpaf:C6V80_04745 or tjr:TherJR_1765 or mzi:HWN40_06070 or caby:Cabys_1654 or marn:LN42_03890 or ahs:AHALO_2094 or ome:OLMES_3581 or pdc:CDIF630_00650 or orm:HTY61_05640 or aell:AELL_1564 or nap:C3L23_00405 or emt:CPZ25_011810 or mbu:Mbur_1899 or mls:MSLAZ_1145 or ahs:AHALO_0538 or mpz:Marpi_0688 or mbu:Mbur_2108 or pcar:PC2016_2763 or mpy:Mpsy_3013 or clj:CLJU_c28290 or hho:HydHO_1391 or rpg:MA5_02515 or alp:LPB137_03155 or cbol:CGC65_22630 or mgm:Mmc1_2943 or sul:SYO3AOP1_1477 or dav:DESACE_08225 or drm:Dred_1554 or amol:AMOL_1366 or mpli:E1742_00420 or afl:Aflv_1936 or ddf:DEFDS_0740 or mev:Metev_1159 or deq:XM25_09230 or apai:APAC_0499 or wen:wHa_01880 or cthd:CDO33_10005 or gtl:EP073_00665 or acp:A2cp1_2397 or nap:C3L23_05350 or slim:SCL_1167 or dds:Ddes_2332 or cdrk:B9W14_09790 or kst:KSMBR1_1896 or pseg:D3H65_14115 or taf:THA_710 or mmaz:MmTuc01_3093

8. Phosphodiesterase (Misleading), EC 3.1.4.52
   H2O + cdiGMP <-> 5'-Phosphoguanylyl(3'->5')guanosine + H+  (cytosol)
   Genes: cama:F384_07100 or cko:CKO_00437 or lbq:CKQ53_14005 or ksc:CD178_02739 or enf:AKI40_0896 or pzu:PHZ_c0552

9. Cyanoglycoside glucohydrolase, EC 3.2.1.21
   Cyanoglycoside + H2O <-> Cyanohydrin + D-Glucose  (cytosol)
   Genes: now:GBF35_11770

10. Diphthine:ammonia ligase (ADP-forming), EC 6.3.1.14, 6.3.2.22
   Diphthine + ATP + NH3 <-> Diphthamide + ADP + Phosphate + H+  (cytosol)
   Genes: pdc:CDIF630_01578

11. N-Acetylmuramoyl-Ala amidohydrolase, EC 3.5.1.28
   N-Acetylmuramoyl-Ala + H2O <-> N-Acetyl-D-muramoate + L-Alanine  (cytosol)
   Genes: cdc:CD196_1488 or meku:HUW50_01510 or cdf:CD630_35630 or bacq:DOE78_23035 or pdc:CDIF630_03024 or pek:FFJ24_018405 or cbol:CGC65_22710 or pdc:CDIF630_03047 or aqt:FN924_06715 or tfr:BR63_12665 or csq:CSCA_5254 or carg:RSJ17_10895 or cpo:COPRO5265_1143 or eat:EAT1b_2208 or ssa:SSA_0860 or pdc:CDIF630_02416 or cdf:CD630_18980 or cdf:CD630_27840 or fpf:DCC35_18615 or cdc:CD196_2625 or cno:NT01CX_2157 or cdf:CD630_01060 or phx:KGNDJEFE_00736 or ctyk:CTK_C04620 or ctyk:CTK_C04630 or cbk:CLL_A3205 or roc:HF520_02550 or aur:HMPREF9243_1865 or cdf:CD630_07840 or cdrk:B9W14_18950

12. Protein biosynthesis
   0.5 L-Alanine + 0.25 L-Arginine + 0.5 L-Asparagine + 0.5 L-Aspartate + 0.05 L-Cysteine + 0.25 L-Glutamine + 0.5 L-Glutamate + 0.5 Glycine + 0.05 L-Histidine + 0.5 L-Isoleucine + 0.5 L-Leucine + 0.5 L-Lysine + 0.25 L-Methionine + 0.5 L-Phenylalanine + 0.25 L-Proline + 0.5 L-Serine + 0.5 L-Threonine + 0.05 L-Tryptophan + 0.25 L-Tyrosine + 0.5 L-Valine + H2O + 20 ATP -> Protein biosynthesis + 20 ADP + 20 Phosphate  (cytosol)

13. Biomass Reaction
   0.4 Protein biosynthesis + 0.15 RNA transcription + 0.05 DNA replication + 0.05 Lipid + 0.2 Cell Wall polymer + 0.2 Cofactor Pool + 20 H2O + 20 ATP -> Biomass + 20 ADP + 20 Phosphate  (cytosol)

14. 6-Phospho-Beta-D-Glucosyl-(1->4)-D-Glucose 6-Phosphoglucohydrolase, EC 3.2.1.86
   cellobiose 6-phoshate + H2O <-> beta-D-Glucose + beta-D-Glucose 6-phosphate  (cytosol)
   Genes: cdf:CD630_30950 or cdf:CD630_31240 or cdf:CD630_03890 or cdc:CD196_2731 or cdf:CD630_08180 or cdf:CD630_30960 or cdf:CD630_31360 or cdf:CD630_31150 or pdc:CDIF630_03362

15. 2-dehydro-L-idonate:NADP+ 5-oxidoreductase, EC 1.1.1.274
   2-Dehydro-D-galactonate + NADP <-> 2,5-diketo-D-gluconate + NADPH + H+  (cytosol)
   Genes: lsi:HN6_00126

16. [enzyme]-S-sulfanylcysteine:tRNA-uridine sulfurtransferase(ATP-hydrolysing), EC 2.8.1.4
   tRNA uridine + C15812 + ATP <-> tRNA containing s2U + C15811 + PPi + AMP  (cytosol)
   Genes: pdc:CDIF630_01434 or rxy:Rxyl_1354

17. Dihydrolipoamide Dehydrogenase, EC 1.8.1.4
   Dihydrolipoamide + NAD <-> NADH + H+ + Lipoamide  (cytosol)
   Genes: cdc:CD196_0040 or cdc:CD196_0669

18. 3-Methyl-2-Oxobutanoate:Lipoamide Oxidoreductase(Decarboxylating And Acceptor-2-Methylpropanoylating), EC 1.2.4.4
   3-Methyl-2-oxobutanoate + Lipoamide + H+ -> S-(2-Methylpropionyl)-dihydrolipoamide + CO2  (cytosol)
   Genes: vbs:EGM51_15505

19. 2-oxoisovalerate dehydrogenase, putative / 3-methyl-2-oxobutanoate dehydrogenase, putative / branched-chain alpha-keto acid dehydrogenase E1 alpha subunit, putative, EC 1.2.4.4
   2-Oxo-3-methylvalerate + H+ + Lipoamide <-> S-(2-Methylbutanoyl)-dihydrolipoamide + CO2  (cytosol)
   Genes: vbs:EGM51_15505

20. PYRUVATEDECARB-RXN, EC 1.2.4.1
   Pyruvate + H+ + Lipoamide -> CO2 + S-Acetyldihydrolipoamide  (cytosol)
   Genes: smf:Smon_1218 or lhf:JCM16775_0837

21. tRNA-guanine:queuine tRNA-ribosyltransferase, EC 2.4.2.29
   Base Q + tRNA guanine <-> tRNA queuine + Guanine  (cytosol)
   Genes: cdf:CD630_28020 or psf:PSE_3210

22. Se-Adenosylselenohomocysteine hydrolase, EC 3.3.1.1
   Se-Adenosylselenohomocysteine + H2O <-> Selenohomocysteine + Adenosine  (cytosol)
   Genes: prg:RB151_009590

23. 3'(2'),5'-BISPHOSPHATE-NUCLEOTIDASE-RXN, EC 3.1.3.7
   H2O + Adenosine 3-5-bisphosphate -> Phosphate + AMP  (cytosol)
   Genes: oho:Oweho_1258 or txy:Thexy_1257 or cdc:CD196_1175 or kst:KSMBR1_2007 or dal:Dalk_2742

24. (5-L-Glutamyl)-Peptide:Se-Methylselenocysteine 5-Glutamyltransferase, EC 2.3.2.2
   Se-Methylselenocysteine + (5-L-Glutamyl)-peptide <-> 5-L-Glutamyl-Se-methylselenocysteine + Peptide  (cytosol)
   Genes: cdf:CD630_15340

25. gamma-glutamyltranspeptidase family protein, EC 2.3.2.2
   Leukotriene C4 + H2O <-> LTD4 + 2-Aminoglutaric acid  (cytosol)
   Genes: cdf:CD630_15340

26. Gamma Glutamyl Beta Aminopropiononitrile Amidohydrolase
   2-Aminoglutaric acid + H+ + L-3-Cyanoalanine -> gamma-Glutamyl-3-aminopropiononitrile + H2O + CO2  (cytosol)
   Genes: cdf:CD630_15340

27. CTP:tRNA cytidylyltransferase, EC 2.7.7.72
   CTP + tRNA with a 3' cytidine <-> tRNA with a 3' CC + PPi + H+  (cytosol)
   Genes: tle:Tlet_1714 or carg:RSJ17_11065 or taci:TDSAC_1224 or cdf:CD630_24660

28. ATP:tRNA adenylyltransferase, EC 2.7.7.72
   tRNA with a 3' CC + ATP <-> tRNA with a 3' CCA end + PPi + H+  (cytosol)
   Genes: tle:Tlet_1714 or carg:RSJ17_11065 or taci:TDSAC_1224 or cdf:CD630_24660

29. Citrate Oxaloacetate-Lyase (Forming Acetate From The Pro-S Carboxymethyl Group Of Citrate), EC 4.1.3.6
   Citrate <-> Acetate + Oxaloacetate  (cytosol)
   Genes: abri:DFR85_13855

30. O3-Acetyl-L-serine acetate-lyase (adding hydrogen sulfide), EC 2.5.1.47, 2.5.1.49
   H2S2O3 + O-Acetyl-L-serine + trdrd <-> Sulfite + trdox + Acetate + H+ + L-Cysteine  (cytosol)
   Genes: pfla:Pflav_073950 or cdf:CD630_15940 or cdf:CD630_16650 or sha:SH0593 or cdf:CD630_18250

31. Hydrogen Sulfide Nadp Oxidoreductase
   3 H2O + NADP + H2S <-> NADPH + 5 H+ + Sulfite  (cytosol)
   Genes: cdf:CD630_22330 or cdf:CD630_22320 or tto:Thethe_01567 or cdf:CD630_22310

32. thiazole phosphate synthesis
   ATP + L-Tyrosine + L-Cysteine + 1-deoxy-D-xylulose5-phosphate -> 4-Hydroxy-benzylalcohol + H2O + CO2 + PPi + AMP + L-Alanine + 2 H+ + 4-Methyl-5--2-phosphoethyl-thiazole  (cytosol)

33. 4-hydroxy-benzyl-alcohol dehydrogenase
   NAD + 4-Hydroxy-benzylalcohol <-> p-Hydroxybenzaldehyde + NADH + H+  (cytosol)

34. UDP-glucose:ditrans,octacis-undecaprenyl-phosphate glucose phosphotransferase, EC 2.7.8.31
   (2Z,6Z,10Z,14Z,18Z,22Z,26Z,30Z,34E,38E)-3,7,11,15,19,23,27,31,35,39,43-undecamethyltetratetraconta-2,6,10,14,18,22,26,30,34,38,42-undecaen-1-yl phosphate + UDP-glucose <-> alpha-D-Glucopyranosyl-diphospho-ditrans,octacis-undecaprenol + UMP  (cytosol)
   Genes: pbor:BSF38_00473

35. Monocarboxylic acid amide amidohydrolase, EC 3.5.1.4
   Monocarboxylic acid amide + H2O <-> NH3 + Carboxylic acid  (cytosol)
   Genes: lagg:B0E33_10030 or vei:Veis_0353 or fbt:D770_25305

36. Udp Glucose Nad 6 Oxidoreductase
   H2O + NAD + UDP-glucose -> UDPglucuronate + NADH + 4 H+  (cytosol)
   Genes: cdc:CD196_2612

37. Atp:L-Selenomethione S-Adenosyltransferase, EC 2.5.1.6
   H2O + ATP + Selenomethionine <-> Se-Adenosylselenomethionine + Phosphate + PPi + H+  (cytosol)
   Genes: cdf:CD630_01300

38. Nicotinate Nucleotide Pyrophosphate Phosphoribosyltransferase Carboxylating
   H+ + 5 PRPP + 3 Quinolinate -> 6 PPi + 13 CO + 3 Nicotinate ribonucleotide  (cytosol)
   Genes: pdc:CDIF630_02610

39. acetyl-CoA:corrinoid protein O-acetyltransferase, EC 2.3.1.169
   Corrinoid + Acetyl-CoA + 2 H+ <-> CO + Methylcorrinoid + CoA  (cytosol)
   Genes: cdf:CD630_07280

40. Aconitate Hydratase, Glyoxysome, EC 4.2.1.3
   Citrate <-> Isocitrate  (cytosol)
   Genes: cdf:CD630_08330

41. precorrin-6Y C5,15-methyltransferase (decarboxylating), EC 2.1.1.132
   Cobalt-precorrin 6B + 2 S-Adenosyl-L-methionine <-> Cobalt-precorrin 8 + CO2 + 2 S-Adenosyl-homocysteine + H+  (cytosol)
   Genes: cdc:CD196_3203 or cdf:CD630_34280

42. Purine-Nucleoside:Phosphate Ribosyltransferase, EC 2.4.2.1
   Purine + Ribose 1-phosphate -> Nebularine + Phosphate  (cytosol)
   Genes: ols:Olsu_1422 or cdc:CD196_1084

43. Methanol Hydrogen Peroxide Oxidoreductase, EC 1.11.1.21, 1.11.1.6, 1.11.1.7
   Methanol + H2O2 -> Formaldehyde + 2 H2O  (cytosol)
   Genes: rsa:RSal33209_0845

44. ATP:N-acetyl-D-glucosamine 1-phosphotransferase, EC 2.7.1.162
   ATP + N-Acetyl-beta-D-glucosamine <-> 2-acetamido-2-deoxy-1-O-phosphonato-alpha-D-glucopyranose + ADP + H+  (cytosol)
   Genes: mro:MROS_1678 or rtr:RTCIAT899_CH00165

45. UDP-N-acetyl-D-glucosamine:protein-O-beta-N-acetyl-D-glucosaminyl transferase, EC 2.4.1.255
   [Protein]-L-serine + UDP-N-acetylglucosamine <-> [Protein]-3-O-(N-acetyl-D-glucosaminyl)-L-serine + UDP  (cytosol)
   Genes: aba:Acid345_4728

46. 4-(phosphonooxy)threonine:NAD oxidoreductase, EC 1.1.1.262
   NAD + 4-(Phosphonooxy)-threonine -> NADH + CO2 + 3-Amino-2-oxopropyl phosphate  (cytosol)
   Genes: rhj:HZY79_12550

47. Fructokinase, EC 2.7.1.1, 2.7.1.4
   ATP + D-Fructose <-> ADP + H+ + D-fructose-6-phosphate  (cytosol)
   Genes: cdc:CD196_1726

48. Histidinol dehydrogenase, EC 1.1.1.23
   H2O + 2 NAD + L-Histidinol <-> 2 NADH + 3 H+ + L-Histidine  (cytosol)
   Genes: cdf:CD630_15820

49. (S)-2-Aceto-2-hydroxybutanoate pyruvate-lyase (carboxylating), EC 2.2.1.6
   2-Hydroxyethyl-ThPP + 2-Oxobutyrate <-> TPP + 2-Aceto-2-hydroxybutanoate  (cytosol)
   Genes: cdc:CD196_1437

50. 2-Acetolactate pyruvate-lyase (carboxylating), EC 2.2.1.6
   Pyruvate + 2-Hydroxyethyl-ThPP <-> TPP + ALCTT  (cytosol)
   Genes: cdc:CD196_1437

51. Sterol Nadph Oxygen Oxidoreductase 14 Methyl Cleaving
   2 Obtusifoliol + 2 NADPH + 3 O2 -> 2 delta8,14 -Sterol + 2 H2O + 2 NADP + 2 Formate + 4 H+  (cytosol)
   Genes: mmob:F6R98_20975

52. Lanosterol Nadph Oxygen Oxidoreductase 14 Methyl Cleaving
   2 Lanosterol + 2 NADPH + 3 O2 -> 2 4,4-Dimethyl-5alpha-cholesta-8,14,24-trien-3beta-ol + 2 H2O + 2 NADP + 2 Formate + 4 H+  (cytosol)
   Genes: mmob:F6R98_20975

53. Cytochrome C Oxidase, EC 1.7.2.1, 1.9.3.1
   4 Cytochrome c2+ + O2 + 4 H+ <-> 4 Cytochrome c3+ + 2 H2O  (cytosol)
   Genes: hhy:Halhy_4875

54. 2-Propyn-1-al:NAD+ oxidoreductase, EC 1.2.1.3
   2-Propyn-1-al + H2O + NAD <-> Propynoate + NADH + 2 H+  (cytosol)
   Genes: cdc:CD196_2070

55. DNA replication
   dATP + 0.5 dCTP + TTP + 0.5 dGTP + 4 ATP + H2O -> DNA replication + 4 ADP + 4 Phosphate + PPi  (cytosol)

56. 4-Hydroxybenzoate,Nad(P)H:Oxygen Oxidoreductase (1-Hydroxylating, Decarboxylating), EC 1.14.13.64
   NADH-P-OR-NOP + O2 + 2 H+ + 4-Hydroxybenzoate <-> NAD(P)+ + H2O + CO2 + Quinol  (cytosol)

57. 4-Aminobenzoate Hydroxylase, EC 1.14.13.27
   O2 + 2 H+ + ABEE + NADH-P-OR-NOP <-> H2O + CO2 + p-Aminophenol + NAD(P)+  (cytosol)

58. CDP-Diacylglycerol pyrophostatase (n-C14:0), EC 3.6.1.26
   CDP-1,2-ditetradecanoylglycerol + H2O <-> 1,2-ditetradecanoyl-sn-glycerol 3-phosphate + CMP + H+  (cytosol)

59. Phospholipase A1 (phosphatidate, n-C14:0) (periplasm), EC 3.1.1.32
   H2O + 1,2-ditetradecanoyl-sn-glycerol 3-phosphate <-> H+ + Myristic acid + 2-tetradecanoyl-sn-glycerol 3-phosphate  (cytosol)

60. Lysophospholipase L2 (2-acylglycerophosphotidate, n-C14:0), EC 3.1.1.5
   2-tetradecanoyl-sn-glycerol 3-phosphate + H2O <-> 2 H+ + Glycerol-3-phosphate + Myristic acid  (cytosol)

61. Phosphatidylglycerol synthase (n-C16:0), EC 2.7.8.5
   CDP-1,2-dihexadecanoylglycerol + Glycerol-3-phosphate <-> Phosphatidylglycerophosphate dihexadecanoyl + CMP  (cytosol)

62. Lipid composition
   0.005 Phosphatidylglycerophosphate ditetradecanoyl + 0.005 Phosphatidylglycerol dioctadecanoyl + 0.005 Diglucosyl-1,2 dipalmitoylglycerol + 0.005 Diglucosyl-1,2 dimyristoylglycerol + 0.005 Monoglucosyl-1,2 dipalmitoylglycerol + 0.005 Monoglucosyl-1,2 dimyristoylglycerol + 0.005 Phosphatidylglycerophosphate dihexadecanoyl -> Lipid  (cytosol)

63. Lysophospholipase L2 (2-acylglycerophosphotidate, n-C16:0), EC 3.1.1.5
   2-hexadecanoyl-sn-glycerol 3-phosphate + H2O <-> 2 H+ + Glycerol-3-phosphate + Palmitate  (cytosol)

64. Lysophospholipase L2 (2-acylglycerophosphotidate, n-C18:0), EC 3.1.1.5
   2-octadecanoyl-sn-glycerol 3-phosphate + H2O <-> ocdca + 2 H+ + Glycerol-3-phosphate  (cytosol)

65. Phosphatidylglycerol synthase (n-C14:0), EC 2.7.8.5
   Glycerol-3-phosphate + CDP-1,2-ditetradecanoylglycerol <-> CMP + Phosphatidylglycerophosphate ditetradecanoyl  (cytosol)

66. Phospholipase A1 (phosphatidate, n-C18:0) (periplasm), EC 3.1.1.32
   H2O + 1,2-dioctadecanoyl-sn-glycerol 3-phosphate <-> H+ + ocdca + 2-octadecanoyl-sn-glycerol 3-phosphate  (cytosol)

67. Phospholipase A1 (phosphatidate, n-C16:0) (periplasm), EC 3.1.1.32
   H2O + 1,2-dihexadecanoyl-sn-glycerol 3-phosphate <-> H+ + Palmitate + 2-hexadecanoyl-sn-glycerol 3-phosphate  (cytosol)

68. diacylglycerol kinase (n-C14:0), EC 2.7.1.107
   ATP + 1,2-Diacyl-sn-glycerol ditetradecanoyl <-> ADP + 1,2-ditetradecanoyl-sn-glycerol 3-phosphate  (cytosol)

69. alcohol dehydrogenase [NAD(P)+], EC 1.1.1.71
   Fenchyl alcohol + NAD + H+ <-> (S)-(-)-Citronellal + NADH  (cytosol)

70. Aldehyde Dehydrogenase [Nad(P)+], EC 1.2.1.5
   H2O + NAD + (S)-(-)-Citronellal <-> NADH + Decanoate  (cytosol)

71. nitrite oxidase
   O2 + 2 Nitrite -> 2 Nitrate + 2 H+  (cytosol)

72. Protoporphyrinogen oxidase, EC 1.3.3.4
   3 O2 + 6 H+ + ProtoporphyrinogenIX <-> 6 H2O + Protoporphyrin  (cytosol)

73. palmitoyl-UDP-glucosyltransferase (monoglucosyl)
   1,2-Diacyl-sn-glycerol dihexadecanoyl + UDP-glucose <-> UDP + Monoglucosyl-1,2 dipalmitoylglycerol  (cytosol)

74. palmitoyl-UDP-glucosyltransferase (diglucosyl)
   UDP-glucose + Monoglucosyl-1,2 dipalmitoylglycerol <-> UDP + Diglucosyl-1,2 dipalmitoylglycerol  (cytosol)

75. Peptidoglycan synthesis
   Undecaprenyl-diphospho-N-acetylmuramoyl-(N-acetylglucosamine)-L-alanyl-gamma-D-glutamyl-L-lysyl-D-alanyl-D-alanine + Undecaprenyl-diphospho-N-acetylmuramoyl--N-acetylglucosamine-L-ala-D-glu-meso-2-6-diaminopimeloyl-D-ala-D-ala + 4 ATP + H2O -> generic peptidoglycan (mass) + Bactoprenyl diphosphate + 0.5 D-Alanine + 4 ADP + 4 Phosphate  (cytosol)

76. Gram positive cell wall biosynthesis
   0.05 Teichoic acid + 1.5 generic peptidoglycan (mass) -> Cell Wall polymer  (cytosol)

77. Deoxycytidine kinase, EC 2.7.1.74
   ATP + Deoxycytidine -> H+ + dCMP + dGDP  (cytosol)

78. diacylglycerol kinase (n-C16:0), EC 2.7.1.107
   ATP + 1,2-Diacyl-sn-glycerol dihexadecanoyl <-> 1,2-dihexadecanoyl-sn-glycerol 3-phosphate + ADP  (cytosol)

79. CDP-Diacylglycerol pyrophostatase (n-C16:0), EC 3.6.1.26
   CDP-1,2-dihexadecanoylglycerol + H2O <-> CMP + H+ + 1,2-dihexadecanoyl-sn-glycerol 3-phosphate  (cytosol)

80. Teichoic acid biosynthesis
   N-Acetyl-beta-D-mannosaminyl-1,4-N-acetyl-D- glucosaminyldiphosphoundecaprenol + CDPglycerol -> CMP + Teichoic acid  (cytosol)

81. Sodium Pump, EC 3.6.3.9, 7.2.2.l
   H2O [extracellular] + ATP [cytosol] + 2 K+ [extracellular] + 3 Na+ [extracellular] <-> ADP [cytosol] + Phosphate [cytosol] + H+ [cytosol] + 2 K+ [cytosol] + 3 Na+ [cytosol]

82. 4-amino-2-methyl-5-phosphomethylpyrimidine synthetase
   H2O + AIR -> 2 Formate + 4 H+ + 4-Amino-5-phosphomethyl-2-methylpyrimidine  (cytosol)

83. myristoyl-UDP-glucosyltransferase (monoglucosyl)
   1,2-Diacyl-sn-glycerol ditetradecanoyl + UDP-glucose <-> UDP + Monoglucosyl-1,2 dimyristoylglycerol  (cytosol)

84. myristoyl-UDP-glucosyltransferase (diglucosyl)
   UDP-glucose + Monoglucosyl-1,2 dimyristoylglycerol <-> UDP + Diglucosyl-1,2 dimyristoylglycerol  (cytosol)

85. RNA transcription
   0.5 CTP + 0.5 UTP + 2 ATP + 0.5 GTP + H2O -> RNA transcription + 2 ADP + 2 Phosphate + PPi  (cytosol)

86. rxn41598_c, EC 1.18.6.2
   40 H2O + 40 ATP + N2 + 12 Reduced-ferredoxins <-> 40 ADP + 40 Phosphate + 2 NH3 + 26 H+ + 3 H2 + 12 Oxidized-ferredoxins  (cytosol)

87. RXN-11289
   Isopentenyldiphosphate + DMAPP + H2 <-> neryl diphosphate + PPi + 4 H+  (cytosol)

88. RXN-11280
   neryl diphosphate + 3 H+ <-> neryl cation + PPi  (cytosol)

89. RXN-11281
   neryl cation <-> alpha-terpinyl cation + H2  (cytosol)

90. 1,2-Dihydroxy-1,2-dihydrophenylacetyl-CoA Hydratase/Isomerase/Ketothiolase complex
   1,2-Dihydroxy-1,2-dihydrophenylacetyl-CoA + 2 H2O + CoA <-> Acetyl-CoA + H+ + (3S)-3-Hydroxyadipyl-CoA + H2  (cytosol)

91. Acetyl-Coa Carboxylase (Biotin-Dependent), EC 6.4.1.2
   Carboxybiotin-carboxyl-carrier protein + Acetyl-CoA <-> Holo-[carboxylase] + Malonyl-CoA  (cytosol)
   Genes: cdf:CD630_19360 or cdf:CD630_19370

92. fatty acid synthase (n-C10:0)
   octanoate + 2 NADPH + 3 H+ + Malonyl-CoA -> Decanoate + H2O + 2 NADP + CoA + CO2  (cytosol)

93. b-ketoacyl synthetase (n-C14:0)
   12 NADPH + Acetyl-CoA + 17 H+ + 6 Malonyl-CoA -> Myristic acid + 5 H2O + 12 NADP + 7 CoA + 6 CO2  (cytosol)

94. B-Ketoacyl Synthetase (Palmitate, N-C16:0)
   14 NADPH + Acetyl-CoA + 20 H+ + 7 Malonyl-CoA -> 6 H2O + 14 NADP + 8 CoA + 7 CO2 + Palmitate  (cytosol)

95. B-Ketoacyl Synthetase (Octadecanoate)
   16 NADPH + Acetyl-CoA + 23 H+ + 8 Malonyl-CoA -> 7 H2O + 16 NADP + 9 CoA + 8 CO2 + ocdca  (cytosol)

96. b-ketoacyl synthetase (n-C18:1)
   15 NADPH + Acetyl-CoA + 22 H+ + 8 Malonyl-CoA <-> 7 H2O + 15 NADP + 9 CoA + 8 CO2 + octadecenoate  (cytosol)

97. Fatty acid oxidation (octadecenoate)
   octadecenoate + 8 H2O + ATP + 8 NAD + 9 CoA + 7 FAD <-> 8 NADH + PPi + AMP + 9 Acetyl-CoA + 9 H+ + 7 FADH2  (cytosol)

98. Cofactor Pool
   0.005 Na+ + 0.005 K+ + 0.005 BIOT + 0.005 PAN + 0.005 Pyridoxol + 0.005 Folate + 0.005 Nicotinamide + 0.005 ABEE + 0.005 Riboflavin + 0.005 Thiamin + 0.005 Co2+ + 0.005 Mn2+ + 0.005 Mg + 0.005 Ca2+ + 0.005 Fe2+ + 0.005 Cl- + 0.005 Acetyl-CoA + 0.0005 CoA + 0.0005 FAD + 0.005 NAD + 0.005 NADH + 0.005 NADP + 0.005 NADPH + 0.005 ATP + 0.005 ADP + 0.5 Phosphate + 0.005 PPi + 0.005 GTP + 0.005 GDP -> Cofactor Pool  (cytosol)

99. fatty acid synthase (n-C8:0), lumped reaction
   6 NADPH + Acetyl-CoA + 8 H+ + 3 Malonyl-CoA -> 2 H2O + 6 NADP + 4 CoA + 3 CO2 + octanoate  (cytosol)

100. biotin carboxylase, EC 6.3.4.14
   ATP + H2CO3 + Holo-[carboxylase] <-> ADP + Phosphate + H+ + Carboxybiotin-carboxyl-carrier protein  (cytosol)
   Genes: cdf:CD630_19380

101. Phenylacetyl-CoA oxygenase/reductase
   O2 + Phenylacetyl-CoA + H2 <-> 1,2-Dihydroxy-1,2-dihydrophenylacetyl-CoA  (cytosol)

102. RXN-11287
   alpha-terpinyl cation <-> H+ + (-)-beta-Phellandrene  (cytosol)

103. cardiolipin hydrolase (periplasm, n-C18:0)
   cardiolipin tetraoctadecanoyl + H2O <-> 1,2-dioctadecanoyl-sn-glycerol 3-phosphate + Phosphatidylglycerol dioctadecanoyl  (cytosol)

104. cardiolipin synthase (periplasmic, n-C18:0)
   2 Phosphatidylglycerol dioctadecanoyl <-> Glycerol + cardiolipin tetraoctadecanoyl  (cytosol)

Genes: cdf:CD630_01150, pdc:CDIF630_02670, cdf:CD630_01170, pdc:CDIF630_02671, pdc:CDIF630_02669, pdc:CDIF630_02672, cdf:CD630_01160, pdc:CDIF630_02431, pfu:PF1771, cdf:CD630_21991, cdf:CD630_21970, cdf:CD630_21980, cdf:CD630_01180, pdc:CDIF630_01622, faq:G5B39_00275, dto:TOL2_C35980, dwd:DSCW_49790, dat:HRM2_16600, bbp:BBPR_1114, cdf:CD630_08100, mhi:Mhar_2273, pfu:PF0075, toc:Toce_0214, azz:DEW08_13305, cace:CACET_c13400, siw:GH266_22410, dvn:HQ394_03370, age:AA314_06455, cdf:CD630_27140, cpaf:C6V80_04745, tjr:TherJR_1765, mzi:HWN40_06070, caby:Cabys_1654, marn:LN42_03890, ahs:AHALO_2094, ome:OLMES_3581, pdc:CDIF630_00650, orm:HTY61_05640, aell:AELL_1564, nap:C3L23_00405, emt:CPZ25_011810, mbu:Mbur_1899, mls:MSLAZ_1145, ahs:AHALO_0538, mpz:Marpi_0688, mbu:Mbur_2108, pcar:PC2016_2763, mpy:Mpsy_3013, clj:CLJU_c28290, hho:HydHO_1391, rpg:MA5_02515, alp:LPB137_03155, cbol:CGC65_22630, mgm:Mmc1_2943, sul:SYO3AOP1_1477, dav:DESACE_08225, drm:Dred_1554, amol:AMOL_1366, mpli:E1742_00420, afl:Aflv_1936, ddf:DEFDS_0740, mev:Metev_1159, deq:XM25_09230, apai:APAC_0499, wen:wHa_01880, cthd:CDO33_10005, gtl:EP073_00665, acp:A2cp1_2397, nap:C3L23_05350, slim:SCL_1167, dds:Ddes_2332, cdrk:B9W14_09790, kst:KSMBR1_1896, pseg:D3H65_14115, taf:THA_710, mmaz:MmTuc01_3093, now:GBF35_11770, pdc:CDIF630_01578, cdf:CD630_19360, cdf:CD630_19370, cdc:CD196_1488, meku:HUW50_01510, cdf:CD630_35630, bacq:DOE78_23035, pdc:CDIF630_03024, pek:FFJ24_018405, cbol:CGC65_22710, pdc:CDIF630_03047, aqt:FN924_06715, tfr:BR63_12665, csq:CSCA_5254, carg:RSJ17_10895, cpo:COPRO5265_1143, eat:EAT1b_2208, ssa:SSA_0860, pdc:CDIF630_02416, cdf:CD630_18980, cdf:CD630_27840, fpf:DCC35_18615, cdc:CD196_2625, cno:NT01CX_2157, cdf:CD630_01060, phx:KGNDJEFE_00736, ctyk:CTK_C04620, ctyk:CTK_C04630, cbk:CLL_A3205, roc:HF520_02550, aur:HMPREF9243_1865, cdf:CD630_07840, cdrk:B9W14_18950, cdf:CD630_30950, cdf:CD630_31240, cdf:CD630_03890, cdc:CD196_2731, cdf:CD630_08180, cdf:CD630_30960, cdf:CD630_31360, cdf:CD630_31150, pdc:CDIF630_03362, lsi:HN6_00126, pdc:CDIF630_01434, rxy:Rxyl_1354, vbs:EGM51_15505, cdc:CD196_0040, cdc:CD196_0669, cdf:CD630_28020, psf:PSE_3210, prg:RB151_009590, cama:F384_07100, cko:CKO_00437, lbq:CKQ53_14005, ksc:CD178_02739, enf:AKI40_0896, pzu:PHZ_c0552, oho:Oweho_1258, txy:Thexy_1257, cdc:CD196_1175, kst:KSMBR1_2007, dal:Dalk_2742, cdf:CD630_07280, cdf:CD630_15340, tle:Tlet_1714, carg:RSJ17_11065, taci:TDSAC_1224, cdf:CD630_24660, abri:DFR85_13855, pfla:Pflav_073950, cdf:CD630_15940, cdf:CD630_16650, sha:SH0593, cdf:CD630_18250, pbor:BSF38_00473, lagg:B0E33_10030, vei:Veis_0353, fbt:D770_25305, cdc:CD196_2612, cdf:CD630_01300, pdc:CDIF630_02610, cdf:CD630_08330, cdc:CD196_3203, cdf:CD630_34280, ols:Olsu_1422, cdc:CD196_1084, rsa:RSal33209_0845, cdf:CD630_22330, cdf:CD630_22320, tto:Thethe_01567, cdf:CD630_22310, mro:MROS_1678, rtr:RTCIAT899_CH00165, aba:Acid345_4728, rhj:HZY79_12550, cdc:CD196_1726, cdf:CD630_15820, cdc:CD196_1437, mmob:F6R98_20975, smf:Smon_1218, lhf:JCM16775_0837, cdf:CD630_19380, hhy:Halhy_4875, cdc:CD196_2070